One subsystem of AGORA 1.03 Spirosoma linguale DSM 74, a genome-scale metabolic model of Spirosoma linguale DSM 74: 17 reactions and 36 genes.

1. N-Acetylglucosamine-6-Phosphate Deacetylase, EC 3.5.1.25
   N-acetyl-D-glucosamine 6-phosphate(2-) + H2O -> acetate + D-Glucosamine 6-phosphate  (cytosol)
   Genes: g.1845.peg.5674 or g.1845.peg.2932

2. Glucosamine-6-Phosphate Deaminase, EC 3.5.99.6
   D-Glucosamine 6-phosphate + H2O -> D-Fructose 6-phosphate + Ammonium  (cytosol)
   Genes: g.1845.peg.1583 or g.1845.peg.4032 or g.1845.peg.5253

3. Glutamine-Fructose-6-Phosphate Transaminase, EC 2.6.1.16
   D-Fructose 6-phosphate + L-glutamine -> D-Glucosamine 6-phosphate + L-glutamate(1-)  (cytosol)
   Genes: 504472.5.peg.2828 or 504472.5.peg.4782

4. Hexosaminidase, EC 3.2.1.52
   N,N-diacetylchitobiose + H2O <-> 2 N-acetyl-D-glucosamine  (cytosol)
   Genes: g.1845.peg.1650 or g.1845.peg.6958 or g.1845.peg.1890 or g.1845.peg.3969 or g.1845.peg.5231 or g.1845.peg.1270 or g.1845.peg.3927 or g.1845.peg.148 or g.1845.peg.4319 or g.1845.peg.3875 or g.1845.peg.3771 or g.1845.peg.1786

5. N-Acetylglucosamine 2-Epimerase, EC 5.1.3.8
   N-acetyl-D-glucosamine <-> N-acetyl-D-mannosamine  (cytosol)
   Genes: g.1845.peg.5805 or g.1845.peg.5862 or g.1845.peg.1132

6. N-acetylneuraminate synthase
   N-acetyl-D-mannosamine + H2O + Phosphoenolpyruvate -> N-acetylneuraminate + phosphate  (cytosol)
   Genes: g.1845.peg.3120

7. N-Acetylneuraminate lyase, EC 4.1.3.3
   N-acetylneuraminate -> N-acetyl-D-mannosamine + pyruvate  (cytosol)
   Genes: g.1845.peg.1140 or g.1845.peg.1140

8. UDP-N-acetyl-D-glucosamine 2-epimerase (Hydrolysis), EC 3.2.1.183, 5.1.3.14, 5.1.3.7
   H2O + UDP-N-acetyl-alpha-D-glucosamine(2-) <-> N-acetyl-D-mannosamine + H+ + UDP  (cytosol)
   Genes: g.1845.peg.3479

9. CMP Sialic Acid Synthase
   N-acetylneuraminate + CTP -> CMP-N-acetyl-beta-neuraminate(2-) + Diphosphate  (cytosol)
   Genes: g.1845.peg.3661 or g.1845.peg.3534

10. N-Acetyl-D-glucosamine amidohydrolase
   N-acetyl-D-glucosamine + H2O -> acetate + D-Glucosamine  (cytosol)
   Genes: g.1845.peg.6084

11. UDP-N-Acetylglucosamine Diphosphorylase, EC 2.7.7.23
   N-Acetyl-D-glucosamine 1-phosphate + H+ + UTP -> Diphosphate + UDP-N-acetyl-alpha-D-glucosamine(2-)  (cytosol)
   Genes: unknown gene

12. UDP-N-acetylglucosamine 2-epimerase, EC 5.1.3.14
   UDP-N-acetyl-alpha-D-glucosamine(2-) <-> UDP-N-acetyl-D-mannosamine  (cytosol)
   Genes: g.1845.peg.3479

13. beta-1,4-N-acetylmannosaminyltransferase
   UDP-N-acetyl-D-mannosamine + Undecaprenyl diphospho N-acetyl-glucosamine <-> N-Acetyl-beta-D-mannosaminyl-1,4-N-acetyl-D- glucosaminyldiphosphoundecaprenol + H+ + UDP  (cytosol)
   Genes: g.1845.peg.6832

14. UDP-N-Acetylglucosamine 4-Epimerase, EC 5.1.3.2, 5.1.3.7
   UDP-N-acetyl-alpha-D-glucosamine(2-) <-> UDP-N-acetyl-D-galactosamine(2-)  (cytosol)
   Genes: g.1845.peg.5930 or g.1845.peg.3893 or g.1845.peg.3312 or g.1845.peg.5766

15. UDP-N-acetylglucosamine acyltransferase, EC 2.3.1.129
   (R)-3-Hydroxytetradecanoyl-[acyl-carrier protein] + UDP-N-acetyl-alpha-D-glucosamine(2-) <-> acyl carrier protein + UDP-3-O-(3-hydroxytetradecanoyl)-N-acetylglucosamine  (cytosol)
   Genes: g.1845.peg.6484

16. UDP-N-acetylglucosamine 1-carboxyvinyltransferase (EC 2.5.1.7)
   Phosphoenolpyruvate + UDP-N-acetyl-alpha-D-glucosamine(2-) <-> phosphate + UDP-N-acetyl-3-O-(1-carboxyvinyl)-D-glucosamine  (cytosol)
   Genes: g.1845.peg.6063

17. UDPgalactopyranose mutase, EC 5.4.99.9
   UDP-D-galactose(2-) -> UDP-D-galacto-1,4-furanose  (cytosol)
   Genes: g.1845.peg.3705

Subsystem: Aminosugar metabolism